EMBL GEMs Roseburia hominis A2 183: Tyrosine, Tryptophan, and Phenylalanine Metabolism
Organism: Roseburia hominis A2 183
19 reactions and 22 genes.
The model file names no subsystems; reactions are grouped by the subsystem or pathway that their identifiers have in BiGG, VMH, KEGG or MetaCyc, so a group may be only a fragment of its pathway.

1. 3-deoxy-D-arabino-heptulosonate 7-phosphate synthetase, EC 2.5.1.54
   D-Erythrose 4-phosphate + H2O + Phosphoenolpyruvate -> 2-Dehydro-3-deoxy-D-arabino-heptonate 7-phosphate + Phosphate  (cytosol)
   Genes: WP_044024699.1

2. 3-dehydroquinate synthase, EC 4.2.3.4
   2-Dehydro-3-deoxy-D-arabino-heptonate 7-phosphate -> 3-Dehydroquinate + Phosphate  (cytosol)
   Genes: WP_014079676.1

3. 3-dehydroquinate dehydratase, irreversible, EC 4.2.1.10
   3-Dehydroquinate -> 3-Dehydroshikimate + H2O  (cytosol)
   Genes: WP_052298547.1

4. Shikimate dehydrogenase, EC 1.1.1.282
   3-Dehydroshikimate + H+ + NADPH <-> NADP+ + Shikimate  (cytosol)
   Genes: WP_014080729.1

5. Shikimate kinase, EC 2.7.1.71
   ATP + Shikimate -> ADP + H+ + Shikimate 5-phosphate  (cytosol)
   Genes: WP_014078614.1 or WP_014080728.1

6. 3-phosphoshikimate 1-carboxyvinyltransferase, EC 2.5.1.19
   Phosphoenolpyruvate + Shikimate 5-phosphate <-> 5-O-(1-Carboxyvinyl)-3-phosphoshikimate + Phosphate  (cytosol)
   Genes: WP_014079403.1

7. Chorismate synthase, EC 4.2.3.5
   5-O-(1-Carboxyvinyl)-3-phosphoshikimate -> Chorismate + Phosphate  (cytosol)
   Genes: WP_014079402.1

8. Anthranilate synthase, EC 4.1.3.27
   Chorismate + L-Glutamine -> Anthranilate + L-Glutamate + H+ + Pyruvate  (cytosol)
   Genes: WP_014079466.1 or (WP_014079465.1 and WP_014079466.1)

9. Anthranilate phosphoribosyltransferase, EC 2.4.2.18
   Anthranilate + 5-Phospho-alpha-D-ribose 1-diphosphate -> Diphosphate + N-(5-Phospho-D-ribosyl)anthranilate  (cytosol)
   Genes: WP_014079466.1 or WP_014079471.1

10. Phosphoribosylanthranilate isomerase (irreversible), EC 5.3.1.24
   N-(5-Phospho-D-ribosyl)anthranilate -> 1-(2-Carboxyphenylamino)-1-deoxy-D-ribulose 5-phosphate  (cytosol)
   Genes: WP_014079468.1

11. Indole-3-glycerol-phosphate synthase, EC 4.1.1.48
   1-(2-Carboxyphenylamino)-1-deoxy-D-ribulose 5-phosphate + H+ -> C'-(3-Indolyl)-glycerol 3-phosphate + CO2 + H2O  (cytosol)
   Genes: WP_014079467.1

12. Tryptophan synthase (indoleglycerol phosphate), EC 4.2.1.20
   C'-(3-Indolyl)-glycerol 3-phosphate + L-Serine -> Glyceraldehyde 3-phosphate + H2O + L-Tryptophan  (cytosol)
   Genes: WP_014079469.1 and WP_014079470.1

13. Tryptophan synthase (indoleglycerol phosphate), EC 4.2.1.20
   C'-(3-Indolyl)-glycerol 3-phosphate -> Glyceraldehyde 3-phosphate + Indole  (cytosol)
   Genes: WP_014079470.1

14. Tryptophan synthase (indole), EC 4.2.1.20
   Indole + L-Serine -> H2O + L-Tryptophan  (cytosol)
   Genes: WP_014079469.1

15. Phenylalanine transaminase, EC 2.6.1.9
   2-Oxoglutarate + L-Phenylalanine <-> L-Glutamate + Phenylpyruvate  (cytosol)
   Genes: WP_014078504.1 or WP_014079277.1 or WP_014080313.1 or WP_014080372.1

16. Tyrosine transaminase, EC 2.6.1.1, 2.6.1.5, 2.6.1.57
   2-Oxoglutarate + L-Tyrosine <-> 3-(4-Hydroxyphenyl)pyruvate + L-Glutamate  (cytosol)
   Genes: WP_014078504.1 or WP_014079277.1 or WP_014080313.1 or WP_014080372.1

17. Chorismate mutase, EC 5.4.99.5
   Chorismate -> Prephenate  (cytosol)
   Genes: WP_014078694.1 or WP_014079781.1

18. Prephenate dehydrogenase, EC 1.3.1.12
   NAD+ + Prephenate -> 3-(4-Hydroxyphenyl)pyruvate + CO2 + NADH  (cytosol)
   Genes: WP_014079735.1

19. Prephenate dehydratase, EC 4.2.1.91
   H+ + Prephenate -> CO2 + H2O + Phenylpyruvate  (cytosol)
   Genes: WP_014079781.1

Genes: WP_014079466.1, WP_014079471.1, WP_014079465.1, WP_014078694.1, WP_014079781.1, WP_014079402.1, WP_044024699.1, WP_014079676.1, WP_052298547.1, WP_014079467.1, WP_014078504.1, WP_014079277.1, WP_014080313.1, WP_014080372.1, WP_014079735.1, WP_014079468.1, WP_014079403.1, WP_014080729.1, WP_014078614.1, WP_014080728.1, WP_014079469.1, WP_014079470.1